De Novo Triacylglycerol Biosynthesis TG(i-20:0/i-24:0/i-18:0) (SMP0040703, PW041607)

Organism: Homo sapiens
Category: Metabolic

Summary
A triglyceride (TG, triacylglycerol, TAG, or triacylglyceride) is an ester derived from glycerol and three fatty acids. Triglycerides are the main constituents of body fat in humans and other animals, as well as vegetable fat. They are also present in the blood to enable the bidirectional transference of adipose fat and blood glucose from the liver, and are a major component of human skin oils. (Wikipedia) De novo biosynthesis of triglycerides is also known as the phosphatidic acid pathway, and it is mainly associated with the liver and adipose tissue. All membrane-localized enzymes are coloured dark green in the image. First, dihydroxyacetone phosphate (or glycerone phosphate) from glycolysis is used by the cytosolic enzyme glycerol-3-phosphate dehydrogenase [NAD(+)] to synthesize sn-glycerol 3-phosphate. Second, the mitochondrial outer membrane enzyme glycerol-3-phosphate acyltransferase esterifies an acyl-group to the sn-1 position of sn-glycerol 3-phosphate to form 1-acyl-sn-glycerol 3-phosphate (lysophosphatidic acid or LPA). The next three steps are localized to the endoplasmic reticulum membrane. The enzyme 1-acyl-sn-glycerol-3-phosphate acyltransferase converts LPA into phosphatidic acid (1,2-diacyl-sn-glycerol 3-phosphate) by esterifying an acyl-group to the sn-2 position of the glycerol backbone. Next, magnesium-dependent phosphatidate phosphatase catalyzes the conversion of phosphatidic acid into diacylglycerol. Last, the enzyme diacylglycerol O-acyltransferase synthesizes triacylglycerol from diacylglycerol and a fatty acyl-CoA.

Proteins
Glycerol-3-phosphate acyltransferase 1, mitochondrial (GPAM, Q9HCL2); Glycerol-3-phosphate dehydrogenase [NAD(+)], cytoplasmic (GPD1, P21695); 1-acyl-sn-glycerol-3-phosphate acyltransferase alpha (AGPAT1, Q99943); Diacylglycerol O-acyltransferase 1 (DGAT1, O75907); Phosphatidate phosphatase LPIN1 (LPIN1, Q14693)

Metabolites
Coenzyme A; DG(i-20:0/i-24:0/0:0); Dihydroxyacetone phosphate; Glycerol 3-phosphate; Hydrogen Ion; Isoeicosanoyl-CoA; Isooctadecanoyl-CoA; Isotetracosanoyl-CoA; LPA(i-20:0/0:0); NAD; NADH; PA(i-20:0/i-24:0); Phosphate; TG(i-20:0/i-24:0/i-18:0); Water

Steps
1. NADH + Dihydroxyacetone phosphate + Hydrogen Ion => NAD + Glycerol 3-phosphate; enzyme: Glycerol-3-phosphate dehydrogenase [NAD(+)], cytoplasmic (GPD1)
2. Isoeicosanoyl-CoA + Glycerol 3-phosphate => Coenzyme A + LPA(i-20:0/0:0); enzyme: Glycerol-3-phosphate acyltransferase 1, mitochondrial (GPAM)
3. Isotetracosanoyl-CoA + LPA(i-20:0/0:0) => Coenzyme A + PA(i-20:0/i-24:0); enzyme: 1-acyl-sn-glycerol-3-phosphate acyltransferase alpha (AGPAT1)
4. PA(i-20:0/i-24:0) + Water => DG(i-20:0/i-24:0/0:0) + Phosphate; enzyme: Phosphatidate phosphatase LPIN1 (LPIN1)
5. Isooctadecanoyl-CoA + DG(i-20:0/i-24:0/0:0) => TG(i-20:0/i-24:0/i-18:0) + Coenzyme A; enzyme: Diacylglycerol O-acyltransferase 1 (DGAT1)

Linked pathways
Glycolysis via Dihydroxyacetone phosphate

References
PMID 18238778, PMID 21873652, PMID 16214399, PMID 8944226, PMID 24549054, PMID 7772607, PMID 14702039, PMID 17974005